iMM904 (cselig/COBRApy_tools): Transport  Golgi Apparatus
Organism: Saccharomyces cerevisiae S288C
6 reactions and 2 genes.

1. CO2 Golgi transport
   CO2 [cytosol] ⇌ CO2 [Golgi_Apparatus]

2. GDP mannose antiport, EC 2.4.1.83
   GDP D mannose [cytosol] + GMP [Golgi_Apparatus] → GMP [cytosol] + GDP D mannose [Golgi_Apparatus]
   Genes: VRG4 [YGL225W]

3. GDP Golgi transport via proton anitport
   H [cytosol] + GDP [Golgi_Apparatus] ⇌ GDP [cytosol] + H [Golgi_Apparatus]

4. phosphatidylethanolamine Golgi transport yeast specific
   phosphatidylethanolamine yeast specific [cytosol] ⇌ phosphatidylethanolamine yeast specific [Golgi_Apparatus]

5. phosphatidylserine Golgi transport yeast specific
   phosphatidylserine yeast specific [cytosol] ⇌ phosphatidylserine yeast specific [Golgi_Apparatus]

6. UDPgalactose transport Golgi apparatus
   UDPgalactose [cytosol] → UDPgalactose [Golgi_Apparatus]
   Genes: HUT1 [YPL244C]

Genes: VRG4, HUT1